Hyaluronan metabolism in Homo sapiens
Subsystem of FastCoreTest (opencobra/cobratoolbox), a genome-scale metabolic model of Homo sapiens. It holds 5 reactions and 7 genes.

- H2O + hyaluronan -> D-glucuronate + hyaluronan degradation product 1 in the lysosome. beta-glucuronidase, lysosomal (EC 3.2.1.31), encoded by (GUSB) or (HYAL3). PMID 3468507, 3924735, 3987656.
- H2O + hyaluronan degradation product 1 -> N-acetyl-D-glucosamine + hyaluronan biosynthesis, precursor 1 in the lysosome. beta-N-acetylhexosaminidase, lysosomal (EC 3.2.1.52), encoded by (HEXA and HEXB) or (HEXA) or (HEXB). PMID 10336991, 11707436, 12562784.
- 2 H2O + hyaluronan biosynthesis, precursor 1 -> N-acetyl-D-glucosamine + D-glucuronate in the lysosome. beta-glucuronidase, lysosomal (EC 3.2.1.31), encoded by GUSB. PMID 3468507, 3924735, 3987656.
- UDP-N-acetyl-alpha-D-glucosamine(2-) [cytosol] + UDP-D-glucuronate [cytosol] -> 2 H+ [cytosol] + 2 UDP [cytosol] + hyaluronan biosynthesis, precursor 1 [extracellular space]. hyaluronan synthase (EC 2.4.1.212), encoded by (HAS3) or (HAS1) or (HAS3) or (HAS2). PMID 12512858, 8651928, 8798477, 8798544, 9083017.
- hyaluronan biosynthesis, precursor 1 [extracellular space] + UDP-N-acetyl-alpha-D-glucosamine(2-) [cytosol] + UDP-D-glucuronate [cytosol] -> 2 H+ [cytosol] + 2 UDP [cytosol] + hyaluronan [extracellular space]. hyaluronan synthase (EC 2.4.1.212), encoded by (HAS3) or (HAS1) or (HAS3) or (HAS2). PMID 12512858, 8651928, 8798477, 8798544, 9083017.

Genes: GUSB, HYAL3, HAS3, HAS1, HAS2, HEXA, HEXB